Organism: Bos taurus
Category: Metabolic

Steps:
1. NADH + Dihydroxyacetone phosphate + Hydrogen Ion => NAD + Glycerol 3-phosphate; catalyst: Glycerol-3-phosphate dehydrogenase [NAD(+)], cytoplasmic (GPD1)
2. Anteisoheneicosanoyl-CoA + Glycerol 3-phosphate => Coenzyme A + LPA(a-21:0/0:0); catalyst: Dihydroxyacetone phosphate acyltransferase (GNPAT)
3. Transport: LPA(a-21:0/0:0) [Mitochondrial Outer Membrane] => LPA(a-21:0/0:0) [Endoplasmic Reticulum Membrane]
4. LPA(a-21:0/0:0) + Tetradecanoyl-CoA => Coenzyme A + PA(a-21:0/14:0); catalyst: 1-acyl-sn-glycerol-3-phosphate acyltransferase alpha (AGPAT1)
5. Water + PA(a-21:0/14:0) => DG(a-21:0/14:0/0:0) + Phosphate; catalyst: Lipin 1 (LPIN1)
6. DG(a-21:0/14:0/0:0) + Isotetracosanoyl-CoA => Coenzyme A + TG(a-21:0/14:0/i-24:0); catalyst: Diacylglycerol O-acyltransferase 1 (DGAT1)

Linked pathways:
Glycolysis via Dihydroxyacetone phosphate

Proteins:
Glycerol-3-phosphate dehydrogenase [NAD(+)], cytoplasmic (GPD1, Q5EA88); Dihydroxyacetone phosphate acyltransferase (GNPAT, A4IF87); Lipin 1 (LPIN1, E1BPE8); Diacylglycerol O-acyltransferase 1 (DGAT1, Q8MK44); 1-acyl-sn-glycerol-3-phosphate acyltransferase alpha (AGPAT1, Q95JH2)

Metabolites:
Anteisoheneicosanoyl-CoA; Coenzyme A; DG(a-21:0/14:0/0:0); Dihydroxyacetone phosphate; Glycerol 3-phosphate; Hydrogen Ion; Isotetracosanoyl-CoA; LPA(a-21:0/0:0); NAD; NADH; PA(a-21:0/14:0); Phosphate; TG(a-21:0/14:0/i-24:0); Tetradecanoyl-CoA; Water

Description:
A triglyceride (TG, triacylglycerol, TAG, or triacylglyceride) is an ester derived from glycerol and three fatty acids. Triglycerides are the main constituents of body fat in humans and other animals, as well as vegetable fat. They are also present in the blood to enable the bidirectional transference of adipose fat and blood glucose from the liver, and are a major component of human skin oils (Wikipedia). De novo biosynthesis of triglycerides is also known as the phosphatidic acid pathway, and it is mainly associated with the liver and adipose tissue. All membrane-localized enzymes are coloured dark green in the image. First, dihydroxyacetone phosphate (or glycerone phosphate) from glycolysis is used by the cytosolic enzyme glycerol-3-phosphate dehydrogenase [NAD(+)] to synthesize sn-glycerol 3-phosphate. Second, the mitochondrial outer membrane enzyme glycerol-3-phosphate acyltransferase esterifies an acyl-group to the sn-1 position of sn-glycerol 3-phosphate to form 1-acyl-sn-glycerol 3-phosphate (lysophosphatidic acid or LPA). The next three steps are localized to the endoplasmic reticulum membrane. The enzyme 1-acyl-sn-glycerol-3-phosphate acyltransferase converts LPA into phosphatidic acid (1,2-diacyl-sn-glycerol 3-phosphate) by esterifying an acyl-group to the sn-2 position of the glycerol backbone. Next, magnesium-dependent phosphatidate phosphatase catalyzes the conversion of phosphatidic acid into diacylglycerol. Last, the enzyme diacylglycerol O-acyltransferase synthesizes triacylglycerol from diacylglycerol and a fatty acyl-CoA.

Pathway: De Novo Triacylglycerol Biosynthesis TG(a-21:0/14:0/i-24:0) (SMP0110432, PW111475)